Transport in Parabacteroides goldsteinii
Subsystem of 328812.0 (lanl/friendlyNets), a genome-scale metabolic model of Parabacteroides goldsteinii. It holds 81 reactions and 80 genes.
The model file names no subsystems; reactions are grouped by the subsystem or pathway that their identifiers have in BiGG, VMH, KEGG or MetaCyc, so a group may be only a fragment of its pathway.

1. ADNt2r (rxn05318_c0)
   H+ [extracellular space] + Adenosine [extracellular space] <-> Adenosine [cytosol] + H+ [cytosol]
   Genes: UBD75405.1

2. Transport of dicarboxylates, extracellular (rxn05561_c0), EC 2.A.56.-.-
   Fumarate [extracellular space] + H+ [extracellular space] <-> Fumarate [cytosol] + H+ [cytosol]
   Genes: UBD73485.1

3. hydrogenase (ubiquinone-8: 2 protons) (periplasm) (rxn08734_c0), EC 1.18.99.1
   H2 [cytosol] + Ubiquinone-8 [cytosol] + 2 H+ [cytosol] -> Ubiquinol-8 [cytosol] + 2 H+ [extracellular space]
   Genes: UBD74470.1

4. Transport of succinate, extracellular (rxn05654_c0), EC 2.A.56.-.-
   Succinate [extracellular space] + H+ [extracellular space] <-> Succinate [cytosol] + H+ [cytosol]
   Genes: UBD73485.1

5. Lead (Pb+2) ABC transporter (rxn10344_c0)
   Pb [cytosol] + H2O [cytosol] + ATP [cytosol] -> Pb [extracellular space] + ADP [cytosol] + Phosphate [cytosol] + H+ [cytosol]
   Genes: UBD76623.1 or UBD73685.1

6. deoxyuridine transport in via proton symport (periplasm) (rxn08376_c0)
   Deoxyuridine [extracellular space] + H+ [extracellular space] <-> Deoxyuridine [cytosol] + H+ [cytosol]
   Genes: UBD75405.1

7. phosphate ABC transporter permease protein (rxn11268_c0)
   PPi [cytosol] + H+ [cytosol] -> PPi [extracellular space] + H+ [extracellular space]
   Genes: UBD73703.1

8. Na+/Proline-L symporter (rxn05221_c0)
   L-Proline [extracellular space] + Na+ [extracellular space] <-> L-Proline [cytosol] + Na+ [cytosol]
   Genes: UBD76595.1

9. Cadmium-translocating P-type ATPase (rxn05516_c0), EC 3.6.3.3, 3.6.3.46, 3.A.3.-.-
   Cd2+ [cytosol] + H2O [cytosol] + ATP [cytosol] -> Cd2+ [extracellular space] + ADP [cytosol] + Phosphate [cytosol] + H+ [cytosol]
   Genes: UBD76623.1 or UBD73685.1

10. cadminum transport out via antiport (rxn05517_c0)
   H+ [extracellular space] + K+ [extracellular space] + Cd2+ [cytosol] <-> H+ [cytosol] + K+ [cytosol] + Cd2+ [extracellular space]
   Genes: UBD77846.1

11. Cob(1)alamin transport via ABC system (periplasm) (rxn08192_c0), EC 3.6.3.33
   Cbl [extracellular space] + H2O [cytosol] + ATP [cytosol] -> Cbl [cytosol] + ADP [cytosol] + Phosphate [cytosol] + H+ [cytosol]
   Genes: UBD76072.1 or UBD73347.1 or UBD77680.1 or UBD77772.1 or UBD73034.1 or UBD76073.1

12. INSt2r (rxn05316_c0)
   Inosine [extracellular space] + H+ [extracellular space] <-> H+ [cytosol] + Inosine [cytosol]
   Genes: UBD75405.1

13. H2Ot5 (rxn05319_c0)
   H2O [cytosol] -> H2O [extracellular space]
   Genes: UBD74675.1

14. Transport of cytidine, extracellular (rxn05198_c0)
   Cytidine [extracellular space] + H+ [extracellular space] <-> H+ [cytosol] + Cytidine [cytosol]
   Genes: UBD75405.1

15. calcium transport in/out via proton antiporter (rxn05514_c0), EC 2.A.19.-.-
   Ca2+ [cytosol] + H+ [extracellular space] <-> Ca2+ [extracellular space] + H+ [cytosol]
   Genes: UBD77369.1

16. Transport of thymidine, extracellular (rxn05200_c0)
   Thymidine [extracellular space] + H+ [extracellular space] <-> Thymidine [cytosol] + H+ [cytosol]
   Genes: UBD75405.1

17. L-arabinose transport via proton symport (rxn05500_c0)
   L-Arabinose [extracellular space] + H+ [extracellular space] <-> L-Arabinose [cytosol] + H+ [cytosol]
   Genes: UBD75417.1

18. chromate transport out via proton antiport (rxn05526_c0), EC 2.A.51.-.-
   chromate [cytosol] + H+ [extracellular space] <-> chromate [extracellular space] + H+ [cytosol]
   Genes: UBD74126.1 or UBD74125.1

19. Ammonia transport via diffusion (rxn05466_c0)
   NH3 [extracellular space] <-> NH3 [cytosol]
   Genes: UBD77183.1

20. potassium irreversible transport via proton symporter (rxn05595_c0), EC 2.A.37.-.-
   K+ [extracellular space] + H+ [extracellular space] <-> K+ [cytosol] + H+ [cytosol]
   Genes: UBD74436.1 or UBD74437.1

21. phosphate-transporting ATPase (rxn05145_c0), EC 3.6.3.27, 3.A.1.7.-, 7.3.2.1
   Phosphate [extracellular space] + H2O [cytosol] + ATP [cytosol] -> ADP [cytosol] + 2 Phosphate [cytosol] + H+ [cytosol]
   Genes: UBD74649.1 or UBD74582.1 or UBD74650.1 or UBD74648.1 or UBD75510.1 or UBD75383.1 or UBD77779.1 or UBD73839.1 or UBD76001.1 or UBD77767.1 or UBD72683.1 or UBD73717.1

22. cytochrome oxidase bo3 (ubiquinol-8: 2.5 protons) (rxn10113_c0)
   0.5 O2 [cytosol] + 2.5 H+ [cytosol] + Ubiquinol-8 [cytosol] -> H2O [cytosol] + 2.5 H+ [extracellular space] + Ubiquinone-8 [cytosol]
   Genes: (UBD74469.1 and UBD74470.1) or UBD74007.1

23. Transport of deoxyadenosine, extracellular (rxn05317_c0)
   Deoxyadenosine [extracellular space] + H+ [extracellular space] <-> Deoxyadenosine [cytosol] + H+ [cytosol]
   Genes: UBD75405.1

24. Uridine permease (rxn05199_c0)
   Uridine [extracellular space] + H+ [extracellular space] <-> H+ [cytosol] + Uridine [cytosol]
   Genes: UBD75405.1

25. Transport of deoxycytidine, extracellular (rxn05205_c0)
   Deoxycytidine [extracellular space] + H+ [extracellular space] <-> H+ [cytosol] + Deoxycytidine [cytosol]
   Genes: UBD75405.1

26. ATP phosphohydrolase (taurine-importing) (rxn05172_c0), EC 3.6.3.36, 3.A.1.17.-
   Taurine [extracellular space] + H2O [cytosol] + ATP [cytosol] -> Taurine [cytosol] + ADP [cytosol] + Phosphate [cytosol] + H+ [cytosol]
   Genes: UBD76596.1

27. spermidine transport via ABC system (rxn05175_c0), EC 3.6.3.31
   Spermidine [extracellular space] + H2O [cytosol] + ATP [cytosol] -> ADP [cytosol] + Phosphate [cytosol] + H+ [cytosol] + Spermidine [cytosol]
   Genes: UBD77729.1 or UBD77084.1 or UBD77083.1 or UBD77085.1

28. D-xylose transport in via proton symport (rxn05671_c0)
   Xylose [extracellular space] + H+ [extracellular space] <-> H+ [cytosol] + Xylose [cytosol]
   Genes: UBD75923.1 or UBD75417.1

29. Butyro-betaine ABC transport (rxn05193_c0)
   Butyro-betaine [extracellular space] + H2O [cytosol] + ATP [cytosol] -> Butyro-betaine [cytosol] + ADP [cytosol] + Phosphate [cytosol] + H+ [cytosol]
   Genes: UBD75318.1 and UBD75319.1 and UBD75317.1

30. deoxyguanosine transport in via proton symport (periplasm) (rxn08323_c0)
   Deoxyguanosine [extracellular space] + H+ [extracellular space] <-> H+ [cytosol] + Deoxyguanosine [cytosol]
   Genes: UBD75405.1

31. putrescine transport via ABC system (rxn05163_c0), EC 3.6.3.31
   Putrescine [extracellular space] + H2O [cytosol] + ATP [cytosol] -> Putrescine [cytosol] + ADP [cytosol] + Phosphate [cytosol] + H+ [cytosol]
   Genes: UBD77729.1 or UBD77084.1 or UBD77083.1 or UBD77085.1

32. D-glucuronate transport via proton symport, reversible (rxn05574_c0), EC 2.A.1.14.-
   Glucuronate [extracellular space] + H+ [extracellular space] <-> Glucuronate [cytosol] + H+ [cytosol]
   Genes: UBD73528.1

33. Xanthine ion-coupled transport (rxn05202_c0), EC 2.A.40.-.-
   XAN [extracellular space] + H+ [extracellular space] <-> H+ [cytosol] + XAN [cytosol]
   Genes: UBD75378.1

34. deoxyinosine transport in via proton symport (periplasm) (rxn08343_c0)
   Deoxyinosine [extracellular space] + H+ [extracellular space] <-> Deoxyinosine [cytosol] + H+ [cytosol]
   Genes: UBD75405.1

35. D-galacturonate transport via proton symport, reversible (rxn05673_c0), EC 2.A.1.14.-
   D-Galacturonate [extracellular space] + H+ [extracellular space] <-> H+ [cytosol] + D-Galacturonate [cytosol]
   Genes: UBD73528.1

36. D-galactose transport in via proton symport (rxn05566_c0)
   Galactose [extracellular space] + H+ [extracellular space] <-> H+ [cytosol] + Galactose [cytosol]
   Genes: UBD75417.1

37. K(+)-importing ATPase (rxn08762_c0), EC 3.6.3.10, 3.6.3.12, 7.2.2.d
   H2O [cytosol] + ATP [cytosol] + K+ [extracellular space] -> ADP [cytosol] + Phosphate [cytosol] + H+ [cytosol] + K+ [cytosol]
   Genes: UBD75340.1 or UBD75338.1 or UBD75339.1

38. iron (II) transport via diffusion (extracellular to periplasm) (rxn08475_c0)
   Fe2+ [cytosol] <-> Fe2+ [extracellular space]
   Genes: UBD77287.1

39. Glycine betaine transport via ABC system (rxn05181_c0), EC 3.A.1.12.-
   BET [extracellular space] + H2O [cytosol] + ATP [cytosol] -> BET [cytosol] + ADP [cytosol] + Phosphate [cytosol] + H+ [cytosol]
   Genes: (UBD75318.1 and UBD75319.1 and UBD75317.1) or UBD75317.1

40. Inorganic phosphate transporter (rxn05312_c0), EC 2.A.20.-.-
   Phosphate [cytosol] + H+ [cytosol] -> Phosphate [extracellular space] + H+ [extracellular space]
   Genes: UBD73703.1

41. Proton sodium antiport (rxn05209_c0)
   H+ [cytosol] + Na+ [extracellular space] <-> H+ [extracellular space] + Na+ [cytosol]
   Genes: UBD74093.1 or UBD74753.1 or UBD75868.1 or UBD73484.1 or UBD74093.1 or UBD74753.1 or UBD75868.1 or UBD73484.1 or UBD77028.1 or UBD77369.1 or UBD75622.1 or UBD76928.1

42. phosphonate-transporting ATPase (rxn13892_c0), EC 3.6.3.28, 7.3.2.2
   Phosphonate [extracellular space] + H2O [cytosol] + ATP [cytosol] -> Phosphonate [cytosol] + ADP [cytosol] + Phosphate [cytosol] + H+ [cytosol]
   Genes: UBD73213.1 or UBD73210.1

43. manganese transport in via proton symport (rxn05618_c0), EC 2.A.55.-.-
   Mn2+ [extracellular space] + H+ [extracellular space] -> Mn2+ [cytosol] + H+ [cytosol]
   Genes: UBD76007.1

44. cobalt (Co+2) transport via diffusion (extracellular to periplasm) (rxn08241_c0)
   Co2+ [cytosol] <-> Co2+ [extracellular space]
   Genes: UBD76690.1 or UBD76165.1

45. arsenobetaine transport in via ABC system (rxn05504_c0)
   ARSENOBETAINE [extracellular space] + H2O [cytosol] + ATP [cytosol] -> ARSENOBETAINE [cytosol] + ADP [cytosol] + Phosphate [cytosol] + H+ [cytosol]
   Genes: UBD75318.1 and UBD75319.1 and UBD75317.1

46. Mercury (Hg+2) ABC transporter (periplasm) (rxn08715_c0)
   Hg2+ [cytosol] + H2O [cytosol] + ATP [cytosol] -> Hg2+ [extracellular space] + ADP [cytosol] + Phosphate [cytosol] + H+ [cytosol]
   Genes: UBD76623.1 or UBD73685.1

47. nitrate-transporting ATPase (rxn05171_c0), EC 3.6.3.26, 7.3.2.e
   Nitrate [extracellular space] + H2O [cytosol] + ATP [cytosol] -> ADP [cytosol] + Phosphate [cytosol] + H+ [cytosol] + Nitrate [cytosol]
   Genes: UBD76596.1

48. Nitrate reductase (Ubiquinol-8) (periplasm) (rxn09001_c0), EC 1.7.99.4
   Nitrate [cytosol] + 2 H+ [cytosol] + Ubiquinol-8 [cytosol] -> H2O [cytosol] + 2 H+ [extracellular space] + Nitrite [cytosol] + Ubiquinone-8 [cytosol]
   Genes: UBD76589.1

49. Nitrate reductase cytochrome-c type (2 protons translocated) (rxn14427_c0)
   Cytochrome-C-red [cytosol] + 3 H+ [extracellular space] + Nitrate [cytosol] <-> Cytochrome-C-ox [cytosol] + H2O [cytosol] + Nitrite [cytosol]
   Genes: UBD76589.1

50. D-malate transport in via proton symport (rxn05603_c0)
   D-Malate [extracellular space] + H+ [extracellular space] <-> D-Malate [cytosol] + H+ [cytosol]
   Genes: UBD73485.1

51. phosphate transport in/out via three Na+ symporter (rxn05313_c0), EC 2.A.58.-.-
   Phosphate [extracellular space] + 3 Na+ [extracellular space] <-> Phosphate [cytosol] + 3 Na+ [cytosol]
   Genes: UBD74138.1 or UBD74139.1

52. cytochrome oxidase bd (menaquinol-8: 2 protons) (periplasm) (rxn08287_c0)
   0.5 O2 [cytosol] + 2 H+ [cytosol] + Menaquinol 8 [cytosol] -> H2O [cytosol] + 2 H+ [extracellular space] + Menaquinone 8 [cytosol]
   Genes: UBD74470.1 or UBD74007.1 or UBD74469.1

53. Crotono-betaine ABC transport (rxn05192_c0)
   crotonobetaine [extracellular space] + H2O [cytosol] + ATP [cytosol] -> crotonobetaine [cytosol] + ADP [cytosol] + Phosphate [cytosol] + H+ [cytosol]
   Genes: UBD75318.1 and UBD75319.1 and UBD75317.1

54. L-fucose transport via proton symport (rxn05691_c0)
   L-Fucose [extracellular space] + H+ [extracellular space] <-> L-Fucose [cytosol] + H+ [cytosol]
   Genes: UBD75322.1 or UBD73532.1

55. sulfate transport in via proton symport (rxn05651_c0), EC 2.A.53.-.-
   Sulfate [extracellular space] + H+ [extracellular space] <-> Sulfate [cytosol] + H+ [cytosol]
   Genes: UBD73891.1

56. potassium transport out via proton antiport (rxn05596_c0), EC 2.A.37.-.-
   H+ [extracellular space] + K+ [cytosol] <-> H+ [cytosol] + K+ [extracellular space]
   Genes: UBD75918.1

57. Vitamin ABC transport (rxn05187_c0)
   Vitamin B12 [extracellular space] + H2O [cytosol] + ATP [cytosol] -> Vitamin B12 [cytosol] + ADP [cytosol] + Phosphate [cytosol] + H+ [cytosol]
   Genes: UBD76072.1 or UBD73347.1 or UBD77680.1 or UBD77772.1 or UBD73034.1 or UBD76073.1

58. Uracil permease (rxn05197_c0), EC 2.A.40.-.-
   Uracil [extracellular space] + H+ [extracellular space] <-> H+ [cytosol] + Uracil [cytosol]
   Genes: UBD77086.1 or UBD77086.1

59. Potassium uptake (rxn05206_c0), EC 1.A.1.-.-
   K+ [extracellular space] <-> K+ [cytosol]
   Genes: UBD72741.1

60. L-rhamnose transport via proton symport (rxn05646_c0)
   L-Rhamnose [extracellular space] + H+ [extracellular space] <-> H+ [cytosol] + L-Rhamnose [cytosol]
   Genes: UBD76823.1

61. L-lysine transport out via proton antiport reversible (rxn05305_c0)
   L-Lysine [cytosol] + H+ [extracellular space] <-> L-Lysine [extracellular space] + H+ [cytosol]
   Genes: UBD74547.1

62. Adenosylcobalamin transport via ABC system (periplasm) (rxn08070_c0), EC 3.6.3.33
   Calomide [extracellular space] + H2O [cytosol] + ATP [cytosol] -> ADP [cytosol] + Phosphate [cytosol] + H+ [cytosol] + Calomide [cytosol]
   Genes: UBD73034.1 or UBD76073.1 or UBD76072.1 or UBD73347.1 or UBD77680.1 or UBD77772.1

63. TRANS-RXN-213.ce (rxn27362_c0)
   Oxalate [extracellular space] + Formate [cytosol] <-> Formate [extracellular space] + Oxalate [cytosol]
   Genes: UBD76303.1

64. ATP phosphohydrolase (ferric-ion-transporting) (rxn05195_c0), EC 3.6.3.30, 7.2.2.e
   fe3 [extracellular space] + H2O [cytosol] + ATP [cytosol] -> ADP [cytosol] + Phosphate [cytosol] + H+ [cytosol] + fe3 [cytosol]

65. O2 transport via diffusion (rxn05468_c0)
   O2 [extracellular space] <-> O2 [cytosol]

66. Methanol diffusion (rxn10570_c0)
   Methanol [extracellular space] <-> Methanol [cytosol]

67. CO2 transporter via diffusion (rxn05467_c0)
   CO2 [extracellular space] <-> CO2 [cytosol]

68. Heme transport via ABC system (rxn05148_c0)
   H2O [cytosol] + ATP [cytosol] + Heme [extracellular space] -> ADP [cytosol] + Phosphate [cytosol] + Heme [cytosol] + H+ [cytosol]

69. Thiamine transporter (rxn09657_c0)
   H+ [extracellular space] + Thiamin [extracellular space] -> H+ [cytosol] + Thiamin [cytosol]

70. Biotin ABC transporter (rxn05223_c0)
   H2O [cytosol] + ATP [cytosol] + BIOT [extracellular space] -> ADP [cytosol] + Phosphate [cytosol] + H+ [cytosol] + BIOT [cytosol]

71. 1,2 diacylglycerol transport via flipping (periplasm to cytoplasm, n-C18:0) (rxn07917_c0)
   1,2-Diacyl-sn-glycerol dioctadecanoyl [extracellular space] -> 1,2-Diacyl-sn-glycerol dioctadecanoyl [cytosol]

72. Reduced glutathione via ABC system (periplasm) (rxn08676_c0), EC 7.4.2.i
   H2O [cytosol] + ATP [cytosol] + GSH [extracellular space] -> ADP [cytosol] + Phosphate [cytosol] + GSH [cytosol] + H+ [cytosol]

73. Copper transport via ABC system (rxn10481_c0)
   Cu2+ [extracellular space] + H2O [cytosol] + ATP [cytosol] -> Cu2+ [cytosol] + ADP [cytosol] + Phosphate [cytosol] + H+ [cytosol]
   Genes: UBD76623.1 or UBD73685.1

74. Copper-transporting ATPase (rxn05528_c0), EC 3.6.3.-, 3.6.3.4, 3.A.3.-.-
   H2O [cytosol] + ATP [cytosol] + Cu2+ [cytosol] -> ADP [cytosol] + Phosphate [cytosol] + Cu2+ [extracellular space] + H+ [cytosol]
   Genes: UBD76623.1 or UBD73685.1

75. zinc transport via ABC system (rxn05150_c0), EC 3.A.1.15.-, 7.2.2.s
   Zn2+ [extracellular space] + H2O [cytosol] + ATP [cytosol] -> Zn2+ [cytosol] + ADP [cytosol] + Phosphate [cytosol] + H+ [cytosol]
   Genes: UBD73452.1 or UBD73453.1 or UBD74179.1

76. ZN2t4 (rxn05315_c0)
   Zn2+ [cytosol] + H+ [extracellular space] + K+ [extracellular space] <-> Zn2+ [extracellular space] + H+ [cytosol] + K+ [cytosol]
   Genes: UBD77846.1

77. chloride (Cl-1) transport via diffusion (extracellular to periplasm) (rxn08234_c0)
   Cl- [cytosol] <-> Cl- [extracellular space]
   Genes: UBD76771.1 or UBD76771.1

78. Chloride/proton antiport (rxn08233_c0)
   H+ [cytosol] + 2 Cl- [extracellular space] <-> H+ [extracellular space] + 2 Cl- [cytosol]
   Genes: UBD76100.1

79. magnesium transport in/out via permease (no H+) (rxn05616_c0), EC 1.A.35.-.-
   Mg [cytosol] <-> Mg [extracellular space]
   Genes: UBD76690.1 or UBD76165.1

80. Mg2+-importing ATPase (rxn08924_c0), EC 3.6.3.2, 7.2.2.m
   H2O [cytosol] + ATP [cytosol] + Mg [extracellular space] -> ADP [cytosol] + Phosphate [cytosol] + H+ [cytosol] + Mg [cytosol]

81. magnesium (Mg+2) transport in/out via proton antiport (periplasm) (rxn08921_c0)
   2 H+ [cytosol] + Mg [extracellular space] -> 2 H+ [extracellular space] + Mg [cytosol]